Fructose and mannose metabolism in Lacticaseibacillus pantheris DSM 15945 = JCM 12539 = NBRC 106106
Subsystem of Lactobacillus pantheris DSM 15945 = JCM 12539 = NBRC 106106 (Tjmoutinho/Lactobacillus), a genome-scale metabolic model of Lacticaseibacillus pantheris DSM 15945 = JCM 12539 = NBRC 106106. It holds 8 reactions and 12 genes.
The model file names no subsystems; reactions are grouped by the subsystem or pathway that their identifiers have in BiGG, VMH, KEGG or MetaCyc, so a group may be only a fragment of its pathway.

1. ATP:6-deoxy-L-galactose 1-phosphotransferase, EC 2.7.1.52
   ATP + L-Fucose <-> ADP + H+ + L-Fucose 1-phosphate  (cytosol)
   Genes: 1423783_._4_._peg_._1308

2. ATP:D-fructose 1-phosphotransferase, EC 2.7.1.3
   ATP + D-Fructose <-> ADP + H+ + D-fructose-1-phosphate  (cytosol)
   Genes: 1423783_._4_._peg_._1272

3. ATP:D-fructose-1-phosphate 6-phosphotransferase, EC 2.7.1.56
   ATP + D-fructose-1-phosphate <-> ADP + H+ + D-fructose-1,6-bisphosphate  (cytosol)
   Genes: ((1423783_._4_._peg_._1373 or 1423783_._4_._peg_._885) and 1423783_._4_._peg_._1308) or 1423783_._4_._peg_._2259

4. D-Fructose 1-phosphate D-glyceraldehyde-3-phosphate-lyase, EC 4.1.2.13
   D-fructose-1-phosphate <-> Glycerone-phosphate + D-Glyceraldehyde  (cytosol)
   Genes: 1423783_._4_._peg_._1954 or 1423783_._4_._peg_._282

5. L-Rhamnulose-1-phosphate lactaldehyde-lyase, EC 4.1.2.19
   L-Rhamnulose 1-phosphate <-> Glycerone-phosphate + L-Lactaldehyde  (cytosol)
   Genes: 1423783_._4_._peg_._2189 or 1423783_._4_._peg_._2488

6. ATP:D-glyceraldehyde 3-phosphotransferase, EC 2.7.1.28
   ATP + D-Glyceraldehyde <-> ADP + H+ + Glyceraldehyde3-phosphate  (cytosol)
   Genes: 1423783_._4_._peg_._301

7. L-Rhamnose ketol-isomerase, EC 5.3.1.14
   L-Rhamnose <-> L-Rhamnulose  (cytosol)
   Genes: 1423783_._4_._peg_._2190 or 1423783_._4_._peg_._2190

8. ATP:L-rhamnulose 1-phosphotransferase, EC 2.7.1.5
   ATP + L-Rhamnulose <-> ADP + H+ + L-Rhamnulose 1-phosphate  (cytosol)
   Genes: 1423783_._4_._peg_._2192